Path2Models BMID000000142159: Benzoxazinoid biosynthesis
Organism: Listeria monocytogenes SLCC2479
1 reaction and 1 gene.
The model assigns no subsystems; reactions are grouped by the KEGG pathway of their KEGG reaction, so a group may be only a fragment of its pathway. Arrows are two-way because the pipeline did not curate directions.

1. (1S,2R)-1-C-(indol-3-yl)glycerol 3-phosphate D-glyceraldehyde-3-phosphate-lyase, EC 4.1.2.8, 4.2.1.20
   indole + D-glyceraldehyde 3-phosphate <=> (1S,2R)-1-C-(indol-3-yl)glycerol 3-phosphate(2-)  (intracellular)
   Genes: LMOSLCC2479_1690